One subsystem of AGORA2 Bacillus cereus VDM034, a genome-scale metabolic model of Bacillus cereus VDM034, version 2.01: 3 reactions and 5 genes.

- 2-Hydroxymuconate ⇌ 4-Oxalocrotonate in the cytosol. 4-oxalocrotonate tautomerase (EC 5.3.2.6), encoded by WP_002031325.1 or IKO_RS22860. MetaNetX MNXR59574.
- cis-1,2-dihydroxycyclohexa-3,5-diene-1-carboxylate + NAD+ → Catechol + CO2 + H+ + NADH in the cytosol. 1,2-dihydrodihydroxybenzoate dehydrogenase (EC 1.3.1.25), encoded by WP_002189539.1. MetaNetX MNXR989.
- 2-Carboxy-2,5-dihydro-5-oxofuran-2-acetate + H+ → 5-Oxo-4,5-dihydrofuran-2-acetate + CO2 in the cytosol. 4-carboxymuconolactone decarboxylase (EC 4.1.1.44), encoded by IKO_RS24990 or WP_002125998.1. MetaNetX MNXR228.

Genes: WP_002031325.1, IKO_RS22860, WP_002189539.1, IKO_RS24990, WP_002125998.1

Subsystem: Benzoate degradation